One subsystem of AGORA2 Escherichia coli KTE107, a genome-scale metabolic model of Escherichia coli KTE107, version 2.01: 19 reactions and 26 genes.

reaction | equation | compartment | EC | gene rule | PMID
L-aspartate oxidase | L-aspartate + Water + O2 → Hydrogen peroxide + Ammonium + Oxaloacetate | cytosol | 1.4.3.16 | WP_001094488.1 or A1WS_RS08400 | -
L-aspartate oxidase | L-aspartate + Fumarate → proton + Iminoaspartate + Succinate | cytosol | 1.4.3.16 | - | -
quinolinate synthase | Dihydroxyacetone phosphate + Iminoaspartate → 2 Water + hydrogenphosphate + quinolinate(2-) | cytosol | 4.1.99.- | 1182703.3.1205.peg | -
Nicotinate-Nucleotide Diphosphorylase (Carboxylating) | 2 proton + 5-Phospho-alpha-D-ribose 1-diphosphate + quinolinate(2-) → Carbon dioxide + Nicotinate D-ribonucleotide + Diphosphate | cytosol | 2.4.2.19 | 1182703.3.492.peg | -
Nicotinate-Nucleotide Adenylyltransferase | ATP + proton + Nicotinate D-ribonucleotide → Deamino-NAD+ + Diphosphate | cytosol | 2.7.7.1, 2.7.7.18 | 1182703.3.1117_4.peg | -
NAD synthase (nh3) | ATP + Deamino-NAD+ + Ammonium → AMP + proton + Nicotinamide adenine dinucleotide + Diphosphate | cytosol | 6.3.1.5, 6.3.5.1 | 1182703.3.2368.peg | -
NAD Synthase (Glutamine-Hydrolysing) | ATP + Deamino-NAD+ + L-glutamine + Water → AMP + L-glutamate + proton + Nicotinamide adenine dinucleotide + Diphosphate | cytosol | 6.3.5.1 | WP_016246221.1 | -
Nicotinate-nucleotide dimethylbenzimidazole phosphoribosyltransferase | 5,6-Dimethylbenzimidazole + Nicotinate D-ribonucleotide → N1-(5-Phospho-alpha-D-ribosyl)-5,6-dimethylbenzimidazole + proton + Nicotinate | cytosol | 2.4.2.21 | A1WS_RS11415 or WP_001193786.1 | -
NAPRTase | proton + Nicotinate + 5-Phospho-alpha-D-ribose 1-diphosphate → Nicotinate D-ribonucleotide + Diphosphate | cytosol | 2.4.2.11 | A1WS_RS16865 or WP_001297200.1 | -
Nicotinate D-Ribonucleotide Phosphohydrolase | Water + Nicotinate D-ribonucleotide → Nicotinate D-ribonucleoside + hydrogenphosphate | cytosol | 3.1.3.-, 3.1.3.5 | A1WS_RS19085 | -
nucleotide phosphatase | proton + Nicotinate + alpha-D-Ribose 1-phosphate ⇌ Nicotinate D-ribonucleoside + hydrogenphosphate | cytosol | 2.4.2.1 | (A1WS_RS00695 or A1WS_RS22160) or WP_000224879.1 | -
L-aspartate oxidase | L-aspartate + O2 → Hydrogen peroxide + proton + Iminoaspartate | cytosol | 1.4.3.16 | 1182703.3.3272.peg | -
NAD Kinase | ATP + Nicotinamide adenine dinucleotide → ADP + proton + Nicotinamide adenine dinucleotide phosphate | cytosol | 2.7.1.23 | A1WS_RS08215 | -
NAD kinase (dTTP) | dTTP + Nicotinamide adenine dinucleotide → dTDP + proton + Nicotinamide adenine dinucleotide phosphate | cytosol | 2.7.1.23 | A1WS_RS08215 | -
nicotinamide-nucleotide adenylyltransferase | ATP + proton + NMN → Nicotinamide adenine dinucleotide + Diphosphate | cytosol | 2.7.7.1, 2.7.7.18 | A1WS_RS22130 or A1WS_RS18525 | -
NMN phosphatase | ADP + proton + NMN → ATP + N-Ribosylnicotinamide | cytosol | 3.1.3.2 | A1WS_RS22130 or A1WS_RS21970 | -
Purine-Nucleoside Phosphorylase | hydrogenphosphate + N-Ribosylnicotinamide ⇌ proton + Nicotinamide + alpha-D-Ribose 1-phosphate | cytosol | 2.4.2.-, 2.4.2.1 | (A1WS_RS22160 or A1WS_RS00695) or WP_000224879.1 | -
nicotinamidase | Water + Nicotinamide → Nicotinate + Ammonium | cytosol | 3.5.1.19 | A1WS_RS12490 | -
NAD(P) transhydrogenase (B-specific) | Nicotinamide adenine dinucleotide + Nicotinamide adenine dinucleotide phosphate - reduced ⇌ Nicotinamide adenine dinucleotide - reduced + Nicotinamide adenine dinucleotide phosphate | cytosol | 1.6.1.1 | (A1WS_RS01355 or WP_001120800.1) or A1WS_RS13295 or (WP_000014036.1 or A1WS_RS13300) | -

Subsystem: NAD metabolism